One subsystem of Path2Models BMID000000141472, a genome-scale metabolic model of Listeria monocytogenes serotype 4a (strain HCC23): 3 reactions and 3 genes.
The model assigns no subsystems; reactions are grouped by the KEGG pathway of their KEGG reaction, so a group may be only a fragment of its pathway. Arrows are two-way because the pipeline did not curate directions.

reaction | equation | compartment | EC | gene rule | PMID
acetaldehyde:NAD+ oxidoreductase (CoA-acetylating) | H(+) + NADH(2-) + acetyl-CoA(4-) ⇌ CoA + acetaldehyde + NAD(+) | intracellular | 1.2.1.10 | LMHCC_0928 or MetaCyc_GIW4_1505_MONOMER | -
R03966 | (3E)-2-oxohex-3-enedioate ⇌ (3E)-2-oxohex-3-enedioate | intracellular | 5.3.2.-, 5.3.2.6 | LMHCC_0032 | -
4-Oxalocrotonate carboxy-lyase | H(+) + (3E)-2-oxohex-3-enedioate ⇌ CO(2) + 2-Hydroxy-2,4-pentadienoate | intracellular | 4.1.1.77 | - | -

Subsystem: Dioxin degradation